SRR9274862.asm1 (Gibbons-Lab/2021_microbiome_course_data): Redox Metabolism
Organism: an organism or community that the file does not name
5 reactions and 5 genes.
The model file names no subsystems; reactions are grouped by the subsystem or pathway that their identifiers have in BiGG, VMH, KEGG or MetaCyc, so a group may be only a fragment of its pathway.

1. Aldehyde dehydrogenase  formaldehyde  NAD (ALDD1), EC 1.2.1.46
   Formaldehyde + H2O + NAD+ => Formate + 2 H+ + NADH  (cytosol)
   Genes: k141_28_26 or k141_37_5 or k141_4_41

2. FORMCOAL
   ATP + CoA + Formate <=> AMP + Formyl-CoA(4-) + Diphosphate  (cytosol)

3. Formyl coa hydrolase (FCOAH2), EC 3.1.2.10
   Formyl-CoA(4-) + H2O => CoA + Formate + H+  (cytosol)
   Genes: k141_83_40

4. CMCBTFL
   Carboxymycobactin T (R=8 carbon, final carbon is carboxyl group) [cytosol] + Iron (Fe3+) [extracellular space] => Iron(III) chelated carboxymycobactin T (R=8 carbon, final carbon is carboxyl group) [cytosol]
   Genes: k141_70_43

5. CMCBTFU
   Iron(III) chelated carboxymycobactin T (R=8 carbon, final carbon is carboxyl group) => Carboxymycobactin T (R=8 carbon, final carbon is carboxyl group) + Iron (Fe3+) + H+  (cytosol)
   Genes: k141_70_43